One subsystem of AGORA2 Bacteroides eggerthii 1 2 48FAA, a genome-scale metabolic model of Bacteroides eggerthii 1 2 48FAA, version 2.01: 14 reactions and 13 genes.

reaction | equation | compartment | EC | gene rule | PMID
D-Fructose 1-Phosphate D-Glyceraldehyde-3-Phosphate-Lyase | D-Fructose 1-phosphate <=> Dihydroxyacetone phosphate + D-Glyceraldehyde | cytosol | 4.1.2.13 | 665953.3.peg.3299 | -
Rhamnulose-1-phosphate aldolase | L-Rhamnulose 1-phosphate <=> Dihydroxyacetone phosphate + (S)-lactaldehyde | cytosol | 4.1.2.19 | 665953.3.peg.3626 | -
L-fucose isomerase | L-fucose <=> L-fuculose | cytosol | 5.3.1.25 | 665953.3.peg.1089 | -
GDP-L-Fucose Synthase | GDP-4-dehydro-6-deoxy-alpha-D-mannose(2-) + H+ + NADPH => GDP-L-fucose(2-) + NADP+ | cytosol | 1.1.1.271 | 665953.3.peg.602 | -
Hexokinase (D-Mannose:ATP) | ATP + D-Mannose => ADP + H+ + D-Mannose 6-phosphate | cytosol | 2.7.1.1, 2.7.1.7 | - | -
Mannose-6-Phosphate Isomerase | D-Mannose 6-phosphate <=> D-Fructose 6-phosphate | cytosol | 5.3.1.8 | 665953.3.peg.3239 | -
Phosphomannomutase | D-Mannose 1-phosphate <=> D-Mannose 6-phosphate | cytosol | 5.4.2.8 | 665953.3.peg.1965 | -
Mannose-1-Phosphate Guanylyltransferase (GDP) | GDP + H+ + D-Mannose 1-phosphate => GDP-alpha-D-mannose(2-) + phosphate | cytosol | 2.7.7.22 | 665953.3.peg.2796 | -
Alpha-galactosidase (EC 3.2.1.22) | H2O + mannotriose (beta-1,4) <=> D-Galactose + Melibiose | cytosol | 3.2.1.22 | 665953.3.peg.2323 | -
L-rhamnose isomerase | L-Rhamnose <=> L-Rhamnulose | cytosol | 5.3.1.14 | 665953.3.peg.3628 | -
rhamnulokinase | ATP + L-Rhamnulose => ADP + H+ + L-Rhamnulose 1-phosphate | cytosol | 2.7.1.5 | 665953.3.peg.3629 and 665953.3.peg.3630 | -
D-Sorbitol Dehydrogenase (D-Fructose Producing) | NAD+ + D-glucitol => D-Fructose + H+ + NADH | cytosol | 1.1.1.14, 1.1.1.15 | 665953.3.peg.1970 | -
Hexokinase (D-Fructose:ATP) | ATP + D-Fructose => ADP + D-Fructose 6-phosphate + H+ | cytosol | 2.7.1.1, 2.7.1.4 | - | -
xylose isomerase | D-glucose <=> D-Fructose | cytosol | 5.3.1.5 | 665953.3.peg.3502 | -

Subsystem: Fructose and mannose metabolism